One subsystem of Path2Models BMID000000140503, a genome-scale metabolic model of Novosphingobium aromaticivorans (strain DSM 12444): 21 reactions and 21 genes.
The model assigns no subsystems; reactions are grouped by the KEGG pathway of their KEGG reaction, so a group may be only a fragment of its pathway. Arrows are two-way because the pipeline did not curate directions.

1. CDP-diacylglycerol:L-serine 3-phosphatidyltransferase, EC 2.7.8.8
   H(+) + CMP + 3-sn-phosphatidyl-L-serine ⇌ a CDP-diacylglycerol + L-serine  (intracellular)
   Genes: Saro_1367 or MetaCyc_GHBU_1389_MONOMER

2. CTP:phosphatidate cytidyltransferase, EC 2.7.7.41
   H(+) + diphosphate(3-) + a CDP-diacylglycerol ⇌ H(+) + a 1,2-diacylglycerol-3-phosphate + CTP(3-)  (intracellular)
   Genes: Saro_1374 or MetaCyc_GHBU_1396_MONOMER

3. acyl-CoA:1-acyl-sn-glycerol-3-phosphate 2-O-acyltransferase, EC 2.3.1.51
   a 1,2-diacylglycerol-3-phosphate + CoA ⇌ 1-acyl-sn-glycerol 3-phosphate + acyl-CoA  (intracellular)
   Genes: Saro_0698 or Saro_0983

4. acyl-CoA:sn-glycerol-3-phosphate 1-O-acyltransferase, EC 2.3.1.15
   CoA + 1-acyl-sn-glycerol 3-phosphate ⇌ acyl-CoA + sn-glycerol 3-phosphate(2-)  (intracellular)
   Genes: Saro_1800 or Saro_2367 or MetaCyc_GHBU_2409_MONOMER

5. Phosphatidylglycerol cholinephosphohydrolase, EC 3.1.4.3
   H2O + sn-glycerol 3-phosphate(2-) ⇌ H(+) + 1,2-diacyl-sn-glycerol + sn-glycerol 3-phosphate(2-)  (intracellular)
   Genes: Saro_1552

6. Phosphatidylcholine cholinephosphohydrolase, EC 3.1.4.3
   H(+) + choline phosphate + 1,2-diacyl-sn-glycerol ⇌ a 1,2-diacyl-sn-glycero-3-phosphocholine + H2O  (intracellular)
   Genes: Saro_1552 or MetaCyc_GHBU_1576_MONOMER

7. Phosphatidylcholine 1-acylhydrolase, EC 3.1.1.32
   H(+) + 2-acylglycerophosphocholine + fatty acid anion ⇌ H(+) + a 1,2-diacyl-sn-glycero-3-phosphocholine + H2O  (intracellular)

8. Phosphatidylcholine 2-acylhydrolase, EC 3.1.1.4
   H(+) + fatty acid anion + 1-acylglycerophosphocholine ⇌ H(+) + a 1,2-diacyl-sn-glycero-3-phosphocholine + H2O  (intracellular)

9. Phosphatidylcholine phosphatidohydrolase, EC 3.1.4.4
   H(+) + a 1,2-diacylglycerol-3-phosphate + choline ⇌ a 1,2-diacyl-sn-glycero-3-phosphocholine + H2O  (intracellular)

10. Phosphatidylethanolamine ethanolaminephosphohydrolase, EC 3.1.4.3
   H2O + sn-glycero-3-phosphoethanolamine zwitterion ⇌ phosphoethanolamine + 1,2-diacyl-sn-glycerol  (intracellular)
   Genes: Saro_1552

11. sn-Glycerol-3-phosphate:NAD+ 2-oxidoreductase, EC 1.1.1.261, 1.1.1.8, 1.1.1.94
   H(+) + NADH(2-) + glycerone phosphate ⇌ sn-glycerol 3-phosphate(2-) + NAD(+)  (intracellular)
   Genes: Saro_2784

12. sn-Glycerol-3-phosphate:NADP+ 2-oxidoreductase, EC 1.1.1.261, 1.1.1.94
   H(+) + NADPH + glycerone phosphate ⇌ NADP(+) + sn-glycerol 3-phosphate(2-)  (intracellular)
   Genes: Saro_2784 or MetaCyc_GHBU_2850_MONOMER

13. sn-Glycerol-3-phosphate:(acceptor) 2-oxidoreductase, EC 1.1.5.3, 1.1.99.5
   H(+) + sn-glycerol 3-phosphate(2-) + FAD ⇌ H(+) + FADH2 + glycerone phosphate  (intracellular)
   Genes: Saro_0085 or Saro_2442

14. CDP-diacylglycerol:sn-glycerol-3-phosphate 3-phosphatidyltransferase, EC 2.7.8.5
   H(+) + CMP + 3-(3-sn-phosphatidyl)-sn-glycerol 1-phosphate ⇌ a CDP-diacylglycerol + sn-glycerol 3-phosphate(2-)  (intracellular)
   Genes: Saro_1335 or MetaCyc_GHBU_1353_MONOMER

15. Phosphatidylglycerophosphate phosphohydrolase, EC 3.1.3.27
   H2O + 3-(3-sn-phosphatidyl)-sn-glycerol 1-phosphate ⇌ sn-glycerol 3-phosphate(2-) + phosphate  (intracellular)

16. L-1-phosphatidylethanolamine:L-serine phosphatidyltransferase, EC 2.7.8.29
   ethanolamine + 3-sn-phosphatidyl-L-serine ⇌ sn-glycero-3-phosphoethanolamine zwitterion + L-serine  (intracellular)
   Genes: Saro_1366

17. 1-Acyl-sn-glycero-3-phosphoethanolamine aldehydohydrolase, EC 3.1.1.5
   H2O + 1-acyl-sn-glycero-3-phosphoethanolamine ⇌ H(+) + sn-glycero-3-phosphoethanolamine zwitterion + fatty acid anion  (intracellular)
   Genes: Saro_1082

18. L-2-Lysophosphatidylethanolamine aldehydohydrolase, EC 3.1.1.5
   H2O + 2-acyl-sn-glycero-3-phosphoethanolamine ⇌ sn-glycero-3-phosphoethanolamine zwitterion + fatty acid anion  (intracellular)
   Genes: Saro_1082

19. R02744, EC 3.1.1.5
   H2O + 2-acylglycerophosphocholine ⇌ H(+) + L-alpha-glycerophosphocholine + fatty acid anion  (intracellular)
   Genes: Saro_1082 or MetaCyc_GHBU_1096_MONOMER

20. 1-Acyl-sn-glycero-3-phosphocholine acylhydrolase, EC 3.1.1.4, 3.1.1.5
   H2O + 1-acylglycerophosphocholine ⇌ L-alpha-glycerophosphocholine + fatty acid anion  (intracellular)
   Genes: Saro_1082

21. Phsophatidyl-L-serine carboxy-lyase, EC 4.1.1.65
   H(+) + 3-sn-phosphatidyl-L-serine ⇌ CO(2) + sn-glycero-3-phosphoethanolamine zwitterion  (intracellular)
   Genes: Saro_1366 or MetaCyc_GHBU_1388_MONOMER

Genes: Saro_1367, MetaCyc_GHBU_1389_MONOMER, Saro_0698, Saro_0983, Saro_1800, Saro_2367, MetaCyc_GHBU_2409_MONOMER, Saro_1552, MetaCyc_GHBU_1576_MONOMER, Saro_2784, MetaCyc_GHBU_2850_MONOMER, Saro_0085, Saro_2442, Saro_1082, Saro_1374, MetaCyc_GHBU_1396_MONOMER, MetaCyc_GHBU_1096_MONOMER, Saro_1366, MetaCyc_GHBU_1388_MONOMER, Saro_1335, MetaCyc_GHBU_1353_MONOMER

Subsystem: Glycerophospholipid metabolism